Rectum.out.p_ctg.gfa.seq.fa.len.circular.fa.122 (ParkinsonLab/ChickenGIT_modeling): glycolysis I (from glucose 6-phosphate)
Organism: an organism or community that the file does not name
43 reactions and 10 genes.

reaction | equation | compartment | EC | gene rule | PMID
rxn00459_c0: 2-phospho-D-glycerate hydro-lyase (phosphoenolpyruvate-forming) | 2-Phospho-D-glycerate <-> H2O + Phosphoenolpyruvate | cytosol | 4.2.1.11 | Rectum_out_p_ctg_gfa_seq_fa_len_circular_1284406_1283141 | -
rxn00148_c0: ATP:pyruvate 2-O-phosphotransferase | H+ + ADP + Phosphoenolpyruvate -> ATP + Pyruvate | cytosol | 2.7.1.40 | Rectum_out_p_ctg_gfa_seq_fa_len_circular_539766_541127 | -
rxn00147_c0: ATP:pyruvate,water phosphotransferase | H2O + ATP + Pyruvate -> Phosphate + 3 H+ + AMP + Phosphoenolpyruvate | cytosol | 2.7.9.2 | - | -
rxn00304_c0: GTP:pyruvate 2-O-phosphotransferase | H+ + Phosphoenolpyruvate + GDP -> Pyruvate + GTP | cytosol | 2.7.1.40 | Rectum_out_p_ctg_gfa_seq_fa_len_circular_539766_541127 | -
rxn00411_c0: CTP:pyruvate 2-O-phosphotransferase | H+ + Phosphoenolpyruvate + CDP -> Pyruvate + CTP | cytosol | 2.7.1.40 | Rectum_out_p_ctg_gfa_seq_fa_len_circular_539766_541127 | -
rxn00554_c0: CTP:D-fructose-6-phosphate 1-phosphotransferase | CTP + D-fructose-6-phosphate -> H+ + CDP + D-fructose-1,6-bisphosphate | cytosol | 2.7.1.11 | Rectum_out_p_ctg_gfa_seq_fa_len_circular_767306_768439 | -
rxn00549_c0: D-Fructose-1,6-bisphosphate 1-phosphohydrolase | H2O + D-fructose-1,6-bisphosphate -> Phosphate + D-fructose-6-phosphate | cytosol | 3.1.3.11 | Rectum_out_p_ctg_gfa_seq_fa_len_circular_851448_849541 | -
rxn00545_c0: ATP:D-fructose-6-phosphate 1-phosphotransferase | ATP + D-fructose-6-phosphate -> H+ + ADP + D-fructose-1,6-bisphosphate | cytosol | 2.7.1.11 | Rectum_out_p_ctg_gfa_seq_fa_len_circular_767306_768439 | -
rxn00786_c0: D-fructose-1,6-bisphosphate D-glyceraldehyde-3-phosphate-lyase (glycerone-phosphate-forming) | D-fructose-1,6-bisphosphate <-> Glycerone-phosphate + Glyceraldehyde3-phosphate | cytosol | 4.1.2.13, 4.1.2.7 | Rectum_out_p_ctg_gfa_seq_fa_len_circular_790358_791278 | -
rxn00747_c0: D-glyceraldehyde-3-phosphate aldose-ketose-isomerase | Glyceraldehyde3-phosphate <-> Glycerone-phosphate | cytosol | 5.3.1.1 | Rectum_out_p_ctg_gfa_seq_fa_len_circular_1287722_1286982 | -
rxn01334_c0: Sedoheptulose 1,7-bisphosphate D-glyceraldehyde-3-phosphate-lyase | Sedoheptulose 1,7-bisphosphate <-> Glycerone-phosphate + D-Erythrose4-phosphate | cytosol | 4.1.2.13, 4.1.2.7 | Rectum_out_p_ctg_gfa_seq_fa_len_circular_790358_791278 | -
rxn01870_c0: D-Fructose 1-phosphate D-glyceraldehyde-3-phosphate-lyase | D-fructose-1-phosphate <-> Glycerone-phosphate + D-Glyceraldehyde | cytosol | 4.1.2.13, 4.1.2.7 | Rectum_out_p_ctg_gfa_seq_fa_len_circular_790358_791278 | -
rxn15116_c0: beta-D-fructose-1,6-bisphosphate D-glyceraldehyde-3-phosphate-lyase (glycerone-phosphate-forming) | 1,6-di-O-phosphonato-beta-D-fructofuranose <-> Glycerone-phosphate + Glyceraldehyde3-phosphate | cytosol | 4.1.2.13, 4.1.2.7 | Rectum_out_p_ctg_gfa_seq_fa_len_circular_790358_791278 | -
rxn00781_c0: D-Glyceraldehyde-3-phosphate:NAD+ oxidoreductase(phosphorylating) | Phosphate + NAD + Glyceraldehyde3-phosphate <-> H+ + NADH + 1,3-Bisphospho-D-glycerate | cytosol | 1.2.1.12 | Rectum_out_p_ctg_gfa_seq_fa_len_circular_1290712_1289720 | -
rxn01100_c0: ATP:3-phospho-D-glycerate 1-phosphotransferase | ATP + 3-Phosphoglycerate <-> ADP + 1,3-Bisphospho-D-glycerate | cytosol | 2.7.2.3 | Rectum_out_p_ctg_gfa_seq_fa_len_circular_1289166_1287922 | -
rxn00556_c0: UTP:D-fructose-6-phosphate 1-phosphotransferase | UTP + D-fructose-6-phosphate -> H+ + UDP + D-fructose-1,6-bisphosphate | cytosol | 2.7.1.11 | Rectum_out_p_ctg_gfa_seq_fa_len_circular_767306_768439 | -
rxn00557_c0: ITP:D-fructose-6-phosphate 1-phosphotransferase | ITP + D-fructose-6-phosphate -> H+ + IDP + D-fructose-1,6-bisphosphate | cytosol | 2.7.1.11 | Rectum_out_p_ctg_gfa_seq_fa_len_circular_767306_768439 | -
rxn00517_c0: ITP:pyruvate 2-O-phosphotransferase | H+ + Phosphoenolpyruvate + IDP -> Pyruvate + ITP | cytosol | 2.7.1.40 | Rectum_out_p_ctg_gfa_seq_fa_len_circular_539766_541127 | -
rxn01348_c0: ITP:Sedoheptulose 7-phosphate 1-phosphotransferase | ITP + Sedoheptulose7-phosphate -> H+ + IDP + Sedoheptulose 1,7-bisphosphate | cytosol | 2.7.1.11 | Rectum_out_p_ctg_gfa_seq_fa_len_circular_767306_768439 | -
rxn02317_c0: ITP:D-Tagatose 6-phosphate 1-phosphotransferase | ITP + D-Tagatose 6-phosphate -> H+ + IDP + D-Tagatose 1,6-biphosphate | cytosol | 2.7.1.11 | Rectum_out_p_ctg_gfa_seq_fa_len_circular_767306_768439 | -
rxn15066_c0: ITP:D-fructose-6-phosphate 1-phosphotransferase | ITP + 6-O-phosphonato-beta-D-fructofuranose -> H+ + IDP + 1,6-di-O-phosphonato-beta-D-fructofuranose | cytosol | 2.7.1.11 | Rectum_out_p_ctg_gfa_seq_fa_len_circular_767306_768439 | -
rxn15494_c0: beta-D-Fructose 1,6-bisphosphate 1-phosphohydrolase | H2O + 1,6-di-O-phosphonato-beta-D-fructofuranose -> Phosphate + 6-O-phosphonato-beta-D-fructofuranose | cytosol | 3.1.3.11 | Rectum_out_p_ctg_gfa_seq_fa_len_circular_851448_849541 | -
rxn15063_c0: CTP:D-fructose-6-phosphate 1-phosphotransferase | CTP + 6-O-phosphonato-beta-D-fructofuranose -> H+ + CDP + 1,6-di-O-phosphonato-beta-D-fructofuranose | cytosol | 2.7.1.11 | Rectum_out_p_ctg_gfa_seq_fa_len_circular_767306_768439 | -
rxn33589_c0: Fructose-bisphosphatase | H2O + 1,6-di-O-phosphonato-beta-D-fructofuranose -> Phosphate + D-fructose-6-phosphate | cytosol | 3.1.3.11 | Rectum_out_p_ctg_gfa_seq_fa_len_circular_851448_849541 | -
rxn00558_c0: D-glucose-6-phosphate aldose-ketose-isomerase | D-glucose-6-phosphate <-> D-fructose-6-phosphate | cytosol | 5.3.1.9 | Rectum_out_p_ctg_gfa_seq_fa_len_circular_1174462_1173158 | -
rxn02380_c0: beta-D-Glucose 6-phosphate ketol-isomerase | beta-D-Glucose 6-phosphate <-> D-fructose-6-phosphate | cytosol | 5.3.1.9 | Rectum_out_p_ctg_gfa_seq_fa_len_circular_1174462_1173158 | -
rxn15065_c0: UTP:D-fructose-6-phosphate 1-phosphotransferase | UTP + 6-O-phosphonato-beta-D-fructofuranose -> H+ + UDP + 1,6-di-O-phosphonato-beta-D-fructofuranose | cytosol | 2.7.1.11 | Rectum_out_p_ctg_gfa_seq_fa_len_circular_767306_768439 | -
rxn15364_c0: alpha-D-Glucose 6-phosphate ketol-isomerase | 6-O-phosphonato-alpha-D-glucopyranose <-> 6-O-phosphonato-beta-D-fructofuranose | cytosol | 5.3.1.9 | Rectum_out_p_ctg_gfa_seq_fa_len_circular_1174462_1173158 | -
rxn15493_c0: ATP:D-fructose-6-phosphate 1-phosphotransferase | ATP + 6-O-phosphonato-beta-D-fructofuranose -> H+ + ADP + 1,6-di-O-phosphonato-beta-D-fructofuranose | cytosol | 2.7.1.11 | Rectum_out_p_ctg_gfa_seq_fa_len_circular_767306_768439 | -
rxn01346_c0: CTP:Sedoheptulose 7-phosphate 1-phosphotransferase | CTP + Sedoheptulose7-phosphate -> H+ + CDP + Sedoheptulose 1,7-bisphosphate | cytosol | 2.7.1.11 | Rectum_out_p_ctg_gfa_seq_fa_len_circular_767306_768439 | -
rxn02315_c0: CTP:D-Tagatose 6-phosphate 1-phosphotransferase | CTP + D-Tagatose 6-phosphate -> H+ + CDP + D-Tagatose 1,6-biphosphate | cytosol | 2.7.1.11 | Rectum_out_p_ctg_gfa_seq_fa_len_circular_767306_768439 | -
rxn00460_c0: UTP:pyruvate 2-O-phosphotransferase | H+ + UDP + Phosphoenolpyruvate -> Pyruvate + UTP | cytosol | 2.7.1.40 | Rectum_out_p_ctg_gfa_seq_fa_len_circular_539766_541127 | -
rxn01347_c0: UTP:Sedoheptulose 7-phosphate 1-phosphotransferase | UTP + Sedoheptulose7-phosphate -> H+ + UDP + Sedoheptulose 1,7-bisphosphate | cytosol | 2.7.1.11 | Rectum_out_p_ctg_gfa_seq_fa_len_circular_767306_768439 | -
rxn02316_c0: UTP:D-Tagatose 6-phosphate 1-phosphotransferase | UTP + D-Tagatose 6-phosphate -> H+ + UDP + D-Tagatose 1,6-biphosphate | cytosol | 2.7.1.11 | Rectum_out_p_ctg_gfa_seq_fa_len_circular_767306_768439 | -
rxn00840_c0: dATP:pyruvate 2-O-phosphotransferase | H+ + Phosphoenolpyruvate + dADP -> Pyruvate + dATP | cytosol | 2.7.1.40 | Rectum_out_p_ctg_gfa_seq_fa_len_circular_539766_541127 | -
rxn01354_c0: dGTP:pyruvate 2-O-phosphotransferase | H+ + Phosphoenolpyruvate + dGDP -> Pyruvate + dGTP | cytosol | 2.7.1.40 | Rectum_out_p_ctg_gfa_seq_fa_len_circular_539766_541127 | -
rxn01667_c0: NTP:pyruvate O2-phosphotransferase | H+ + Phosphoenolpyruvate + NDP -> Pyruvate + NTP | cytosol | 2.7.1.40 | Rectum_out_p_ctg_gfa_seq_fa_len_circular_539766_541127 | -
rxn01104_c0: 2,3-bisphospho-D-glycerate 2-phosphohydrolase | H2O + DPG -> Phosphate + 2 H+ + 3-Phosphoglycerate | cytosol | 5.4.2.11, 3.1.3.13 | - | -
rxn01106_c0: 2-Phospho-D-glycerate 2,3-phosphomutase | 2-Phospho-D-glycerate <-> 3-Phosphoglycerate | cytosol | 5.4.2.12 | Rectum_out_p_ctg_gfa_seq_fa_len_circular_1286930_1285425 | -
rxn01343_c0: ATP:Sedoheptulose 7-phosphate 1-phosphotransferase | ATP + Sedoheptulose7-phosphate -> H+ + ADP + Sedoheptulose 1,7-bisphosphate | cytosol | 2.7.1.11 | Rectum_out_p_ctg_gfa_seq_fa_len_circular_767306_768439 | -
rxn01977_c0: alpha-D-Glucose 6-phosphate ketol-isomerase | D-glucose-6-phosphate <-> beta-D-Glucose 6-phosphate | cytosol | 5.3.1.9 | Rectum_out_p_ctg_gfa_seq_fa_len_circular_1174462_1173158 | -
rxn02314_c0: ATP:D-tagatose-6-phosphate 1-phosphotransferase | ATP + D-Tagatose 6-phosphate -> H+ + ADP + D-Tagatose 1,6-biphosphate | cytosol | 2.7.1.11 | Rectum_out_p_ctg_gfa_seq_fa_len_circular_767306_768439 | -
rxn02936_c0: 3-Phospho-D-erythronate hydro-lyase | 3-Phospho-D-erythronate <-> H2O + Phosphoenol-4-deoxy-3-tetrulosonate | cytosol | 4.2.1.11 | Rectum_out_p_ctg_gfa_seq_fa_len_circular_1284406_1283141 | -